Path2Models BMID000000140326: Propanoate metabolism
Organism: Kosmotoga olearia (strain TBF 19.5.1)
9 reactions and 15 genes.
The model assigns no subsystems; reactions are grouped by the KEGG pathway of their KEGG reaction, so a group may be only a fragment of its pathway. Arrows are two-way because the pipeline did not curate directions.

- succinyl-CoA(5-) <-> (R)-methylmalonyl-CoA(5-) in the intracellular. (R)-Methylmalonyl-CoA CoA-carbonylmutase (EC 5.4.99.2), encoded by Kole_1371 or Kole_1372. KEGG R00833.
- (R)-methylmalonyl-CoA(5-) <-> (S)-methylmalonyl-CoA(5-) in the intracellular. Methylmalonyl-CoA epimerase (EC 5.1.99.1), encoded by Kole_1369. KEGG R02765.
- methylglyoxal + phosphate <-> glycerone phosphate in the intracellular. glycerone-phosphate phosphate-lyase (methylglyoxal-forming) (EC 4.2.3.3), encoded by Kole_0399 or MetaCyc_GHRV_416_MONOMER. KEGG R01016.
- ATP + propionate <-> propanoyl phosphate + ADP in the intracellular. ATP:propanoate phosphotransferase (EC 2.7.2.1, 2.7.2.15), encoded by Kole_1651. KEGG R01353.
- CoA + propanoyl phosphate <-> propionyl-CoA(4-) + phosphate in the intracellular. propanoyl-CoA:phosphate propanoyltransferase (EC 2.3.1.8, 2.3.1.n10), encoded by Kole_0239. KEGG R00921.
- 2 H(+) + CO(2) + 2 reduced ferredoxin + propionyl-CoA(4-) <-> CoA + 2-oxobutanoate + 2 oxidized ferredoxin in the intracellular. 2-oxobutanoate:ferredoxin 2-oxidoreductase (CoA-propanoylating) (EC 1.2.7.1, 1.2.7.2), encoded by Kole_0379 or Kole_0380 or Kole_0381 or Kole_0382. KEGG R01199.
- H(+) + NADH(2-) + 2-oxobutanoate <-> 2-hydroxybutyrate + NAD(+) in the intracellular. 2-Hydroxybutyrate:NAD+ oxidoreductase (EC 1.1.1.27), encoded by Kole_0912. KEGG R01000.
- CoA + acetoacetyl-CoA(4-) <-> 2 acetyl-CoA(4-) in the intracellular. Acetyl-CoA:acetyl-CoA C-acetyltransferase (EC 2.3.1.16, 2.3.1.9), encoded by Kole_0598. KEGG R00238.
- acetoacetate + acetyl-CoA(4-) <-> acetoacetyl-CoA(4-) + acetate in the intracellular. Acetoacetyl-CoA:acetate CoA-transferase (EC 2.8.3.8), encoded by Kole_0596 or Kole_0597. KEGG R01359.

Genes: Kole_0598, Kole_1371, Kole_1372, Kole_1369, Kole_0399, MetaCyc_GHRV_416_MONOMER, Kole_0239, Kole_1651, Kole_0379, Kole_0380, Kole_0381, Kole_0382, Kole_0596, Kole_0597, Kole_0912